Gut microbiome atlas model msp_1525, a genome-scale metabolic model of [Clostridium] hylemonae (metagenomic species pangenome msp_1525): subsystems with one or two reactions
The model file names no subsystems; reactions are grouped by the subsystem or pathway that their identifiers have in BiGG, VMH, KEGG or MetaCyc, so a group may be only a fragment of its pathway.

(aminomethyl)phosphonate degradation
1. Pyrophosphate phosphohydrolase (rxn00001), EC 3.6.1.1
   H2O + PPi → 2 Phosphate + 2 H+  (cytosol)

pyruvate fermentation to acetate and lactate I
1. pyruvate:NAD+ 2-oxidoreductase (CoA-acetylating) (rxn00154), EC 1.2.4.1, 1.8.1.4, 2.3.1.12, 1.2.1.51
   NAD + CoA + Pyruvate → NADH + CO2 + Acetyl-CoA  (cytosol)

Taurine and hypotaurine metabolism
1. ATP:acetate phosphotransferase (rxn00225), EC 2.7.2.1, 2.7.2.15
   ADP + Acetylphosphate → ATP + Acetate + H+  (cytosol)
2. rxn01758
   H2O + NAD + 3-Sulfinoalanine → NADH + H+ + L-Cysteate  (cytosol)

Sulfur metabolism
1. 3'-Phospho-5'-adenylyl sulfate 3'(2')-phosphohydrolase (rxn00360), EC 3.1.3.7
   H2O + 3-phosphoadenylylsulfate → Phosphate + H+ + APS  (cytosol)
2. Sulfite:oxygen oxidoreductase (rxn00383), EC 1.8.3.1
   H2O + O2 + Sulfite → H2O2 + Sulfate + H+  (cytosol)

S-methyl-5-thio-alpha-D-ribose 1-phosphate degradation II
1. O-Acetyl-L-homoserine acetate-lyase (adding methanethiol) (rxn00453), EC 2.5.1.49, 4.2.99.10
   MTTL + O-Acetyl-L-homoserine → Acetate + L-Methionine + H+  (cytosol)

sorbitol biosynthesis II
1. D-Glucose:D-fructose oxidoreductase (rxn00633), EC 1.1.99.28
   D-Glucose + D-Fructose → Gluconolactone + Sorbitol  (cytosol)

glycerol degradation V
1. Phosphoenolpyruvate:glycerone phosphotransferase (rxn00745), EC 2.7.1.121
   Phosphoenolpyruvate + Glycerone → Pyruvate + Glycerone-phosphate  (cytosol)

Carbon fixation in photosynthetic organisms
1. D-Fructose 6-phosphate:D-glyceraldehyde-3-phosphate glycolaldehyde (rxn00785), EC 2.2.1.1
   D-fructose-6-phosphate + Glyceraldehyde3-phosphate ⇌ D-Xylulose5-phosphate + D-Erythrose4-phosphate  (cytosol)
2. Sedoheptulose 1,7-bisphosphate D-glyceraldehyde-3-phosphate-lyase (rxn01334), EC 4.1.2.13
   Sedoheptulose 1,7-bisphosphate ⇌ Glycerone-phosphate + D-Erythrose4-phosphate  (cytosol)

Biotin metabolism
1. Biotin:CoA ligase (AMP-forming) (rxn00792), EC 6.2.1.11, 6.3.4.9, 6.3.4.10, 6.3.4.11, 6.3.4.15
   PPi + Biotinyl-5-AMP → ATP + H+ + BIOT  (cytosol)
2. Biotinyl-5'-AMP:apo-[carboxylase] ligase (AMP-forming) (rxn06864), EC 6.3.4.9, 6.3.4.10, 6.3.4.11, 6.3.4.15
   Biotinyl-5-AMP + Apo-[carboxylase] → AMP + Holo-[carboxylase]  (cytosol)

Synthesis and degradation of ketone bodies
1. (S)-3-Hydroxy-3-methylglutaryl-CoA acetoacetate-lyase (rxn00991), EC 4.1.3.4
   HMG-CoA ⇌ Acetyl-CoA + Acetoacetate  (cytosol)

succinoglycan biosynthesis
1. UDP galactose:undecaprenyl-phosphate galactose phosphotransferase (rxn01119), EC 2.7.8.6
   UDP-galactose + Undecaprenylphosphate ⇌ UMP + alpha-D-Galactosyl-diphosphoundecaprenol  (cytosol)

D-arabinose degradation II
1. D-Arabinose ketol-isomerase (rxn01152), EC 5.3.1.3
   D-Arabinose ⇌ D-Ribulose  (cytosol)

sedoheptulose bisphosphate bypass
1. ATP:Sedoheptulose 7-phosphate 1-phosphotransferase (rxn01343), EC 2.7.1.11
   ATP + Sedoheptulose7-phosphate → ADP + Sedoheptulose 1,7-bisphosphate  (cytosol)

L-lysine biosynthesis I
1. L-Aspartate-4-semialdehyde hydro-lyase (adding pyruvate and (rxn01644), EC 4.2.1.52
   Pyruvate + L-Aspartate4-semialdehyde → 2 H2O + H+ + Dihydrodipicolinate  (cytosol)

C5-Branched dibasic acid metabolism
1. Itaconate:CoA ligase (ADP-forming) (rxn01731), EC 6.2.1.5
   ATP + CoA + Itaconate ⇌ ADP + Phosphate + Itaconyl-CoA  (cytosol)

Polyketide sugar unit biosynthesis
1. dTDP-4-amino-4,6-dideoxy-D-glucose:2-oxoglutarate aminotransferase (rxn01999), EC 2.6.1.33
   2-Oxoglutarate + dTDP-4-amino-4,6-dideoxy-D-glucose → L-Glutamate + dTDP-4-oxo-6-deoxy-D-glucose  (cytosol)
2. dTDP-4-oxo-2,6-dideoxy-D-glucose:NADP+ 3-oxidoreductase (rxn14275), EC 1.1.1.-
   NADPH + H+ + dTDP-3,4-dioxo-2,6-dideoxy-D-glucose ⇌ NADP + dTDP-4-oxo-2,6-dideoxy-D-glucose  (cytosol)

D-Glutamine and D-glutamate metabolism
1. UDP-N-acetylmuramate:L-alanine ligase (ADP-forming) (rxn02286), EC 6.3.2.8
   ATP + L-Alanine + UDP-MurNAc → ADP + Phosphate + H+ + UDP-N-acetylmuramoyl-L-alanine  (cytosol)
2. UDP-N-acetylmuramoyl-L-alanine:D-glutamate ligase(ADP-forming) (rxn02008), EC 6.3.2.9
   ATP + D-Glutamate + UDP-N-acetylmuramoyl-L-alanine → ADP + Phosphate + H+ + UDP-N-acetylmuramoyl-L-alanyl-D-glutamate  (cytosol)

glycocholate metabolism (bacteria)
1. 3alpha,7alpha,12alpha-Trihydroxy-5beta-cholanate:NAD+ (rxn02012), EC 1.1.1.159
   NADH + H+ + 3alpha,12alpha-Dihydroxy-7-oxo-5beta-cholanate → NAD + Cholate  (cytosol)

Primary bile acid biosynthesis
1. Cholate:CoA ligase (AMP-forming) (rxn02014), EC 6.2.1.7
   ATP + CoA + H+ + Cholate → PPi + AMP + Choloyl-CoA  (cytosol)
2. Chenodeoxycholate:CoA ligase (AMP-forming) (rxn02794), EC 6.2.1.7
   ATP + CoA + H+ + Chenodiol → PPi + AMP + Chenodeoxycholoyl-CoA  (cytosol)

Lipopolysaccharide biosynthesis
1. 2-Dehydro-3-deoxy-D-octonate-8-phosphate (rxn02331), EC 2.5.1.55, 4.1.2.16
   H2O + Phosphoenolpyruvate + D-Arabinose5-phosphate → Phosphate + H+ + 3-Deoxy-D-manno-octulosonate8-phosphate  (cytosol)
2. CTP:3-deoxy-D-manno-octulosonate cytidylyltransferase (rxn02405), EC 2.7.7.38
   CTP + KDO → PPi + CMP-KDO  (cytosol)

Benzoate degradation
1. 4-Carboxymuconolactone carboxy-lyase (rxn02483), EC 4.1.1.44
   H+ + 4-Carboxymuconolactone ⇌ CO2 + 3-oxoadipate-enol-lactone  (cytosol)

Selenocompound metabolism
1. Hydrogen selenide:NADP+ oxidoreductase (rxn11571), EC 1.8.1.-
   3 NADPH + 3 H+ + Selenite → 3 H2O + 3 NADP + Selenide  (cytosol)
2. ATP:selenide, water phosphotransferase (rxn02569), EC 2.7.9.3
   H2O + ATP + Selenide ⇌ Phosphate + AMP + 2 H+ + Selenophosphate  (cytosol)

superpathway of seleno-compound metabolism
1. O3-Acetyl-L-serine acetate-lyase (adding hydrogen sulfide) (rxn02571), EC 2.5.1.47
   O-Acetyl-L-serine + Selenide ⇌ Acetate + H+ + Selenocysteine  (cytosol)

Phosphonate and phosphinate metabolism
1. (2-Aminoethyl)phosphonate:pyruvate aminotransferase (rxn02900), EC 2.6.1.37
   Pyruvate + Ciliatine ⇌ L-Alanine + Phosphonoacetaldehyde  (cytosol)

enterobacterial common antigen biosynthesis
1. dTDP-4-amino-4,6-dideoxy-D-galactose:2-oxoglutarate aminotransferase (rxn03066), EC 2.6.1.59, 2.6.1.33
   2-Oxoglutarate + dTDP-4-amino-4,6-dideoxy-D-galactose → L-Glutamate + dTDP-4-oxo-6-deoxy-D-glucose  (cytosol)

lactose degradation II
1. 3-Ketolactose galactohydrolase (rxn03273), EC 3.2.1.23
   H2O + 3-Ketolactose → beta-D-Glucose + 3-Keto-beta-D-galactose  (cytosol)

unsaturated, even numbered fatty acid beta-oxidation
1. rxn03874, EC 4.2.1.17
   H2O + Crotonyl-CoA ⇌ 3-Hydroxybutanoyl-CoA  (cytosol)

Biosynthesis of ansamycins
1. sedoheptulose-7-phosphate:D-glyceraldehyde-3-phosphate (rxn04443), EC 2.2.1.1
   ribose-5-phosphate + Aminofructose 6-phosphate → Sedoheptulose7-phosphate + Iminoerythrose 4-phosphate  (cytosol)

Naphthalene degradation
1. alcohol:NAD+ oxidoreductase (rxn04726), EC 1.1.1.1
   NADH + H+ + 1-Naphthaldehyde → NAD + 1-Naphthalenemethanol  (cytosol)
2. alcohol:NAD+ oxidoreductase (rxn04736), EC 1.1.1.1
   NADH + H+ + 2-Naphthaldehyde → NAD + (2-Naphthyl)methanol  (cytosol)

Metabolism of xenobiotics by cytochrome P450
1. 1,2-Dihydronaphthalene-1,2-diol dehydrogenase (rxn04822), EC 1.3.1.20
   NADP + 1,2-Dihydronaphthalene-1,2-diol → NADPH + H+ + 1,2-Naphthalenediol  (cytosol)

glycine betaine biosynthesis IV (from glycine)
1. S-adenosyl-L-methionine:sarcosine N-methyltransferase (rxn05010), EC 2.1.1.156, 2.1.1.157
   S-Adenosyl-L-methionine + Sarcosine → S-Adenosyl-homocysteine + H+ + Dimethylglycine  (cytosol)
2. S-adenosyl-L-methionine:N,N-dimethylglycine N-methyltransferase (rxn05011), EC 2.1.1.157
   S-Adenosyl-homocysteine + H+ + BET → S-Adenosyl-L-methionine + Dimethylglycine  (cytosol)

long-chain fatty acid activation
1. fatty-acid--CoA ligase (tetradecanoate) (rxn05736), EC 6.2.1.3
   ATP + CoA + H+ + Myristic acid → PPi + AMP + Myristoyl-CoA  (cytosol)

hydrogen oxidation II (aerobic, NAD)
1. Hydrogen:NAD+ oxidoreductase (rxn05887), EC 1.12.1.2
   NAD + H2 → NADH + H+  (cytosol)

N-Glycan biosynthesis
1. GDPmannose:dolichyl-phosphate O-beta-D-mannosyltransferase (rxn05918), EC 2.4.1.83
   GDP-mannose + Dolichyl phosphate ⇌ GDP + Dolichyl phosphate D-mannose  (cytosol)

S-adenosyl-L-methionine cycle I
1. S-(5-deoxy-D-ribos-5-yl)-L-homocysteine homocysteine-lyase (rxn05958), EC 4.4.1.21
   S-Ribosylhomocysteine → Homocysteine + 4-5-dihydroxy-2-3-pentanedione  (cytosol)

D-Arginine and D-ornithine metabolism
1. D-Ornithine:2-oxoglutarate aminotransferase (rxn06168), EC 2.6.1.21
   D-Ornithine + 2-Oxo acid ⇌ H+ + 2-Oxo-5-aminovalerate + D-Amino acid  (cytosol)
2. D-Arginine:2-oxoglutarate aminotransferase (rxn06281), EC 2.6.1.21
   D-Arginine + 2-Oxo acid ⇌ H+ + 2-Oxo-5-guanidinopentanoate + D-Amino acid  (cytosol)

Ether lipid metabolism
1. Acetyl-CoA:1-alkyl-sn-glycero-3-phosphate 2-O-acetyltransferase (rxn06664), EC 2.3.1.51
   Acyl-CoA + 1-Alkyl-sn-glycero-3-phosphate → CoA + 2-Acyl-1-alkyl-sn-glycero-3-phosphate  (cytosol)

Glycosphingolipid biosynthesis - ganglio series
1. N-Acetyl-D-galactosaminyl-(N-acetylneuraminyl)-D-galactosyl-D- (rxn06737), EC 3.2.1.52
   H2O + GM2 → N-Acetyl-D-chondrosamine + GM3  (cytosol)

hydrogen oxidation III (anaerobic, NADP)
1. hydrogen:NADP+ oxidoreductase (rxn07200), EC 1.12.1.2
   NADP + H2 → NADPH + H+  (cytosol)

UREA CYCLE
1. rxn07456, EC 6.3.5.5
   2 ATP + NH3 + H2CO3 → 2 ADP + Phosphate + H+ + Carbamoylphosphate  (cytosol)

vancomycin resistance I
1. D-Ala-D-Ala dipeptidase (rxn07466), EC 3.4.13.22, 3.4.17.14
   H2O + Ala-Ala ⇌ 2 D-Alanine  (cytosol)

Biosynthesis of unsaturated fatty acids
1. rxn07573, EC 1.1.1.-
   NADPH + H+ + 3-Oxostearoyl-CoA → NADP + 3-Hydroxystearoyl-CoA  (cytosol)

Geraniol degradation
1. 3-hydroxy-5-methylhex-4-enoyl-CoA hydro-lyase (rxn07882), EC 4.2.1.17
   H2O + (2E)-5-Methylhexa-2,4-dienoyl-CoA → 3-Hydroxy-5-methylhex-4-enoyl-CoA  (cytosol)
2. geranoyl-CoA:carbon-dioxide ligase (ADP-forming) (rxn11569), EC 6.4.1.5
   ATP + H2CO3 + Geranoyl-CoA ⇌ ADP + Phosphate + H+ + Isohexenyl-glutaconyl-CoA  (cytosol)

superpathway of cytosolic glycolysis (plants), pyruvate dehydrogenase and TCA cycle
1. 2-Oxogluterate dehydrogenase (rxn08094), EC 1.2.4.2, 1.8.1.4, 2.3.1.61
   NAD + CoA + 2-Oxoglutarate → NADH + CO2 + Succinyl-CoA  (cytosol)

superpathway of fatty acid biosynthesis II (plant)
1. enoyl-[acyl-carrier-protein] reductase (NADH) (n-C16:0) (rxn08392), EC 1.3.1.9
   NADH + H+ + (2E)-Hexadecenoyl-[acp] → NAD + Palmitoyl-ACP  (cytosol)
2. fatty-acyl-ACP hydrolase (rxn08436), EC 3.1.2.14
   H2O + Palmitoyl-ACP → H+ + Palmitate + ACP  (cytosol)

palmitate biosynthesis I (animals and fungi)
1. enoyl-[acyl-carrier-protein] reductase (NADPH) (n-C16:0) (rxn08393), EC 1.3.1.10
   NADPH + H+ + (2E)-Hexadecenoyl-[acp] → NADP + Palmitoyl-ACP  (cytosol)

superpathway of methylglyoxal degradation
1. D-lactate dehydrogenase (rxn08783), EC 1.1.2.4
   D-Lactate + Ubiquinone-8 → Pyruvate + Ubiquinol-8  (cytosol)

superpathway of phospholipid biosynthesis I (bacteria)
1. stearoyl-glycerol-3-phosphate O-acyltransferase (rxn10204), EC 2.3.1.15
   Glycerol-3-phosphate + strcoa → CoA + 1-octadecanoyl-sn-glycerol 3-phosphate  (cytosol)

Flavone and flavonol biosynthesis
1. beta-D-glucuronoside glucuronosohydrolase (rxn11513), EC 3.2.1.31
   H2O + Luteolin 7-O-[beta-D-glucuronosyl-(1->2)-beta-D-glucuronide]-4'-O-beta-D- glucuronide → Glucuronate + Luteolin 7-O-beta-D-diglucuronide  (cytosol)

ATP biosynthesis
1. ATP synthase (four protons for one ATP) (periplasm) (rxn08173), EC 3.6.3.14, 7.1.2.2
   ADP [cytosol] + Phosphate [cytosol] + 4 H+ [extracellularC] → H2O [cytosol] + ATP [cytosol] + 3 H+ [cytosol]

L-leucine degradation I
1. 4-Methyl-2-oxopentanoate:NAD+ oxidoreductase (rxn01207_1), EC 1.2.1.25
   ADP + Phosphate + Isovaleryl-CoA → ATP + CoA + Isovaleric acid  (cytosol)